Roseibacterium-elongatum (paromita98/RECONSTRUCTION-OF-GENOME-SCALE-METABOLIC-MODEL): adenine and adenosine salvage II
Organism: Roseicyclus elongatus
6 reactions and 2 genes.

1. Adenosine ribohydrolase, EC 3.2.2.1
   H2O + Adenosine → Adenine + D-Ribose  (cytosol)
   Genes: NZ_CP004372_1_3087699_3086776

2. AMP:diphosphate phospho-D-ribosyltransferase, EC 2.4.2.7
   Adenine + PRPP → PPi + H+ + AMP  (cytosol)
   Genes: NZ_CP004372_1_111030_111539

3. Adenosine ribohydrolase, EC 3.2.2.1
   H2O + Adenosine ⇌ Adenine + beta-D-Ribofuranose  (cytosol)
   Genes: NZ_CP004372_1_3087699_3086776

4. GMP:diphosphate 5-phospho-alpha-D-ribosyltransferase, EC 2.4.2.7
   PRPP + Guanine → PPi + H+ + GMP  (cytosol)
   Genes: NZ_CP004372_1_111030_111539

5. 1-(5'-Phosphoribosyl)-5-amino-4-imidazolecarboxamide:pyrophosphate phosphoribosyltransferase, EC 2.4.2.7
   PRPP + 5-Amino-4-imidazolecarboxyamide → PPi + H+ + AICAR  (cytosol)
   Genes: NZ_CP004372_1_111030_111539

6. adenine phosphoribosyltransferase, EC 2.4.2.7
   PPi + H+ + AICAR ⇌ PRPP + C04051  (cytosol)
   Genes: NZ_CP004372_1_111030_111539